Model Exported from COBRA Toolbox (faepimnipa/GEMs_bacteria): Reactions with no subsystem
Organism: an organism or community that the file does not name
82 reactions and 136 genes.

1. r_0535
   H2O + 2 ferredoxin (oxidized) 2[4Fe-4S] + carbon monoxise => 2 H+ + CO2 + 2 ferredoxin (reduced) 2[4Fe-4S]  (cytosol)

2. r_0731, EC 7.5.2.5
   ATP [cytosol] + H2O [cytosol] + lipopolysaccharide [cytosol] => orthophosphate [cytosol] + ADP [cytosol] + lipopolysaccharide [extracellular space]
   Genes: COBRAProtein1 or COBRAProtein2 or COBRAProtein3

3. r_0732, EC 2.7.7.59
   UTP + Nitrogen regulatory protein P-II <=> pyrophosphate + Uridylylated nitrogen regulatory protein P-II  (cytosol)
   Genes: COBRAProtein5

4. r_0733, EC 2.3.1.234
   L-Threonylcarbamoyladenylate + tRNA adenine <=> AMP + N6-L-Threonylcarbamoyladenine in tRNA  (cytosol)
   Genes: COBRAProtein7 and COBRAProtein8

5. r_0734, EC 2.8.4.3
   2 S-Adenosyl-L-methionine + tRNA containing 6-isopentenyladenosine + Sulfur donor <=> S-Adenosyl-L-homocysteine + L-Methionine + 5-Deoxyadenosine + 2-Methylthio-N6-dimethylallyladenine in tRNA  (cytosol)
   Genes: COBRAProtein9

6. r_0736, EC 2.8.4.3
   S-Adenosyl-L-methionine + 2-Thio-N6-dimethylallyladenine in tRNA <=> S-Adenosyl-L-homocysteine + 2-Methylthio-N6-dimethylallyladenine in tRNA  (cytosol)
   Genes: COBRAProtein9

7. r_0741, EC 2.1.1.334
   S-Adenosyl-L-methionine + Methanethiol <=> S-Adenosyl-L-homocysteine + Dimethyl sulfide  (cytosol)
   Genes: COBRAProtein24 or COBRAProtein25 or COBRAProtein27 or COBRAProtein28 or COBRAProtein29

8. r_0750, EC 2.1.1.171, 2.1.1.172, 2.1.1.174
   S-Adenosyl-L-methionine + rRNA <=> S-Adenosyl-L-homocysteine + rRNA containing N2-methylguanine  (cytosol)
   Genes: COBRAProtein75 or COBRAProtein594

9. r_0759, EC 2.1.1.144
   S-Adenosyl-L-methionine + trans-Aconitate <=> S-Adenosyl-L-homocysteine + (E)-3-(Methoxycarbonyl)pent-2-enedioate  (cytosol)
   Genes: COBRAProtein128

10. r_0764, EC 2.1.1.182
   2 S-Adenosyl-L-methionine + Adenine in rRNA <=> 2 S-Adenosyl-L-homocysteine + N6-Dimethyladenine in rRNA  (cytosol)
   Genes: COBRAProtein165

11. r_0785, EC 2.1.1.77
   S-Adenosyl-L-methionine + Protein L-isoaspartate <=> S-Adenosyl-L-homocysteine + Protein L-isoaspartate methyl ester  (cytosol)
   Genes: COBRAProtein271 or COBRAProtein272

12. r_0828, EC 2.1.1.297
   S-Adenosyl-L-methionine + Protein glutamine <=> S-Adenosyl-L-homocysteine + Protein N5-methyl-L-glutamine  (cytosol)
   Genes: COBRAProtein433

13. r_0831, EC 2.1.1.64
   S-Adenosyl-L-methionine + 3-Demethylubiquinol <=> S-Adenosyl-L-homocysteine + Ubiquinol  (cytosol)
   Genes: COBRAProtein436

14. r_0851, EC 2.1.1.228
   S-Adenosyl-L-methionine + tRNA guanine <=> S-Adenosyl-L-homocysteine + tRNA containing N1-methylguanine  (cytosol)
   Genes: COBRAProtein536

15. r_0867, EC 2.1.1.163
   S-Adenosyl-L-methionine + Demethylmenaquinol <=> S-Adenosyl-L-homocysteine + Menaquinol  (cytosol)
   Genes: COBRAProtein612

16. r_0868, EC 2.1.1.201
   S-Adenosyl-L-methionine + 2-Methoxy-6-all-trans-polyprenyl-1,4-benzoquinol <=> S-Adenosyl-L-homocysteine + 6-Methoxy-3-methyl-2-all-trans-polyprenyl-1,4-benzoquinol  (cytosol)
   Genes: COBRAProtein612

17. r_0533
   H2O + 5-Deoxyadenosine => Adenine + 5-Deoxyribose  (cytosol)

18. r_0790, EC 2.4.99.17
   S-Adenosyl-L-methionine + tRNA 7-aminomethyl-7-carbaguanine <=> L-Methionine + Adenine + Epoxyqueuosine in tRNA  (cytosol)
   Genes: COBRAProtein313

19. r_0865, EC 1.17.99.6
   H2O + Acceptor + tRNA queuine <=> Reduced acceptor + Epoxyqueuosine in tRNA  (cytosol)
   Genes: COBRAProtein603

20. r_0895, EC 1.11.1.21
   Hydrogen peroxide + Reduced acceptor <=> 2 H2O + Acceptor  (cytosol)
   Genes: COBRAProtein686

21. r_0735, EC 2.8.4.3
   S-Adenosyl-L-methionine + tRNA containing 6-isopentenyladenosine + Sulfur donor <=> L-Methionine + 5-Deoxyadenosine + 2-Thio-N6-dimethylallyladenine in tRNA  (cytosol)
   Genes: COBRAProtein9

22. r_0821, EC 2.8.1.6
   2 H+ + 2 S-Adenosyl-L-methionine + Sulfur donor + Dethiobiotin + 2 Electron <=> 2 L-Methionine + 2 5-Deoxyadenosine + Biotin  (cytosol)
   Genes: COBRAProtein410

23. r_0771, EC 6.3.4.15
   ATP + Biotin + Apo-[acetyl-CoA:carbon-dioxide ligase (ADP-forming)] => pyrophosphate + AMP + [Acetyl-CoA:carbon-dioxide ligase (ADP-forming)]  (cytosol)
   Genes: COBRAProtein224

24. r_0847, EC 1.8.4.11
   H2O + Oxidized thioredoxin + L-Methionine <=> Reduced thioredoxin + L-Methionine (S)-S-oxide  (cytosol)
   Genes: COBRAProtein521 or COBRAProtein522 or COBRAProtein523 or COBRAProtein524

25. r_0739, EC 1.8.4.12
   H2O + Oxidized thioredoxin + Peptide-L-methionine <=> Reduced thioredoxin + Peptide-L-methionine (R)-S-oxide  (cytosol)
   Genes: COBRAProtein20 or COBRAProtein21 or COBRAProtein22 or COBRAProtein23

26. r_0788, EC 1.11.1.24
   Reduced thioredoxin + ROOH <=> H2O + Oxidized thioredoxin + ROH  (cytosol)
   Genes: COBRAProtein299

27. r_0848, EC 1.8.4.11
   H2O + Oxidized thioredoxin + Peptide-L-methionine <=> Reduced thioredoxin + Peptide-L-methionine (S)-S-oxide  (cytosol)
   Genes: COBRAProtein521 or COBRAProtein522 or COBRAProtein523 or COBRAProtein524

28. r_0875, EC 1.20.4.4
   Reduced thioredoxin + Arsenate ion <=> H2O + Oxidized thioredoxin + Arsenite  (cytosol)
   Genes: COBRAProtein646

29. r_0876, EC 1.20.4.1
   Arsenate ion + Glutaredoxin <=> Arsenite + Glutaredoxin disulfide  (cytosol)
   Genes: COBRAProtein647

30. r_0737, EC 3.5.1.88
   H2O + Formyl-L-methionyl peptide <=> Formate + Methionyl peptide  (cytosol)
   Genes: COBRAProtein13 or COBRAProtein14

31. r_0738, EC 5.4.99.12
   tRNA uridine <=> tRNA pseudouridine  (cytosol)
   Genes: COBRAProtein16

32. r_0742, EC 2.7.4.1
   ATP => ADP  (cytosol)
   Genes: COBRAProtein39 or COBRAProtein40 or COBRAProtein41 or COBRAProtein42

33. r_0744, EC 3.1.3.16
   H2O + Phosphoprotein <=> orthophosphate + Protein  (cytosol)
   Genes: COBRAProtein53

34. r_0768, EC 2.3.2.8
   L-Arginyl-tRNA(Arg) + Protein <=> tRNA(Arg) + L-Arginyl-protein  (cytosol)
   Genes: COBRAProtein195

35. r_0772, EC 2.3.2.6
   L-Leucyl-tRNA(Leu) + L-Arginyl-protein <=> tRNA(Leu) + L-Leucyl-L-arginyl-protein  (cytosol)
   Genes: COBRAProtein226

36. r_0773, EC 2.3.2.6
   L-Leucyl-tRNA(Leu) + L-Lysyl-protein <=> tRNA(Leu) + L-Leucyl-L-lysyl-protein  (cytosol)
   Genes: COBRAProtein226

37. r_0747, EC 3.5.1.44
   H2O + Protein glutamine <=> Ammonia + Protein glutamate  (cytosol)
   Genes: COBRAProtein57

38. r_0748, EC 3.1.2.20
   H2O + Acyl-CoA <=> CoA + Carboxylate  (cytosol)
   Genes: COBRAProtein61 or COBRAProtein62

39. r_0862, EC 3.5.1.4
   H2O + Monocarboxylic acid amide <=> Ammonia + Carboxylate  (cytosol)
   Genes: COBRAProtein587

40. r_0749, EC 3.5.4.33
   H2O + tRNA adenine <=> Ammonia + tRNA hypoxanthine  (cytosol)
   Genes: COBRAProtein72 or COBRAProtein73 or COBRAProtein74

41. r_0754, EC 2.7.7.65
   2 GTP <=> 2 pyrophosphate + 3',5'-Cyclic diGMP  (cytosol)
   Genes: COBRAProtein87 or COBRAProtein88 or COBRAProtein89 or COBRAProtein90 or COBRAProtein91 or COBRAProtein92 or COBRAProtein93 or COBRAProtein94 or COBRAProtein95

42. r_0755, EC 3.1.4.52
   H2O + 3',5'-Cyclic diGMP <=> 5'-Phosphoguanylyl(3'->5')guanosine  (cytosol)
   Genes: COBRAProtein87

43. r_0761, EC 3.5.2.6
   H2O + beta-Lactam <=> Substituted beta-amino acid  (cytosol)
   Genes: COBRAProtein132 or COBRAProtein133

44. r_0762, EC 2.7.7.89
   orthophosphate + Adenylyl-[L-glutamate:ammonia ligase (ADP-forming)] => ADP + [L-Glutamate:ammonia ligase (ADP-forming)]  (cytosol)
   Genes: COBRAProtein134

45. r_0763, EC 1.5.5.1
   Ubiquinone + Reduced electron-transferring flavoprotein => Ubiquinol + Electron-transferring flavoprotein  (cytosol)
   Genes: COBRAProtein135

46. r_0766, EC 2.7.7.7, 2.7.7.49
   Deoxynucleoside triphosphate <=> pyrophosphate  (cytosol)
   Genes: (COBRAProtein171 and COBRAProtein172 and COBRAProtein173 and COBRAProtein174 and COBRAProtein175 and COBRAProtein176 and COBRAProtein177 and COBRAProtein178) or COBRAProtein179 or COBRAProtein180 or COBRAProtein181 or COBRAProtein615

47. r_0769, EC 2.3.1.274
   orthophosphate + Acyl-[acyl-carrier protein] <=> acyl carrier protein + Acetyl phosphate  (cytosol)
   Genes: COBRAProtein204

48. r_0780, EC 2.3.1.191
   (3R)-3-Hydroxyacyl-[acyl-carrier protein] + UDP-3-O-[(3R)-3-hydroxyacyl]-alpha-D-glucosamine <=> acyl carrier protein + UDP-2-N,3-O-bis[(3R)-3-hydroxyacyl]-alpha-D-glucosamine  (cytosol)
   Genes: COBRAProtein261

49. r_0781, EC 2.3.1.129
   (3R)-3-Hydroxyacyl-[acyl-carrier protein] + UDP-N-acetyl-alpha-D-glucosamine <=> acyl carrier protein + UDP-3-O-[(3R)-3-hydroxyacyl]-N-acetyl-alpha-D-glucosamine  (cytosol)
   Genes: COBRAProtein264

50. r_0802, EC 3.5.1.108
   H2O + UDP-3-O-[(3R)-3-hydroxyacyl]-N-acetyl-alpha-D-glucosamine <=> Acetate + UDP-3-O-[(3R)-3-hydroxyacyl]-alpha-D-glucosamine  (cytosol)
   Genes: COBRAProtein362

51. r_0770, EC 2.7.8.31
   UDP-glucose + di-trans,poly-cis-Undecaprenyl phosphate <=> UMP + alpha-D-Glucopyranosyl-diphospho-ditrans,octacis-undecaprenol  (cytosol)
   Genes: COBRAProtein208

52. r_0774, EC 6.3.4.14
   ATP + Carbonic acid + Holo-[carboxylase] => orthophosphate + ADP + Carboxybiotin-carboxyl-carrier protein  (cytosol)
   Genes: COBRAProtein227 and COBRAProtein228

53. r_0778, EC 4.1.3.3
   Aceneuramate <=> Pyruvate + N-Acetyl-D-mannosamine  (cytosol)
   Genes: COBRAProtein137 or COBRAProtein138 or COBRAProtein139 or COBRAProtein140 or COBRAProtein141

54. r_0796, EC 4.3.1.15
   H2O + 2,3-Diaminopropanoate <=> 2 Ammonia + Pyruvate  (cytosol)
   Genes: COBRAProtein348

55. r_0829, EC 2.7.3.9
   Phosphoenolpyruvate + Protein histidine <=> Pyruvate + Protein N(pi)-phospho-L-histidine  (cytosol)
   Genes: COBRAProtein434

56. r_0863, EC 2.7.1.121
   Phosphoenolpyruvate + Dihydroxyacetone <=> Pyruvate + Dihydroxyacetone phosphate  (cytosol)
   Genes: COBRAProtein588 and COBRAProtein589 and COBRAProtein590

57. r_0882, EC 4.1.2.52
   4-Hydroxy-2-oxo-heptanedioate <=> Pyruvate + Succinic semialdehyde  (cytosol)
   Genes: COBRAProtein660

58. r_0784, EC 3.1.3.6
   H2O + 3'-Ribonucleotide <=> orthophosphate + Ribonucleoside  (cytosol)
   Genes: COBRAProtein270

59. r_0786, EC 5.2.1.8
   Peptidylproline (omega=180) <=> Peptidylproline (omega=0)  (cytosol)
   Genes: COBRAProtein273 and COBRAProtein274 and COBRAProtein275 and COBRAProtein276

60. r_0791, EC 2.4.2.29
   7-Aminomethyl-7-carbaguanine + tRNA guanine <=> Guanine + tRNA 7-aminomethyl-7-carbaguanine  (cytosol)
   Genes: COBRAProtein314

61. r_0799, EC 4.2.1.84
   Aliphatic amide <=> H2O + Nitrile  (cytosol)
   Genes: COBRAProtein354 and COBRAProtein355

62. r_0801, EC 6.5.1.2
   NAD+ + 5'-Phospho-DNA => AMP + Nicotinamide D-ribonucleotide (NMN)  (cytosol)
   Genes: COBRAProtein361

63. r_0809, EC 3.5.1.28
   H2O + N-Acetylmuramoyl-Ala <=> L-Alanine + N-Acetylmuramate  (cytosol)
   Genes: COBRAProtein370

64. r_0810, EC 1.1.1.108
   NAD+ + Carnitine => H+ + NADH + 3-Dehydrocarnitine  (cytosol)
   Genes: COBRAProtein373

65. r_0817, EC 1.1.1.14
   NAD+ + L-Iditol => H+ + NADH + L-Sorbose  (cytosol)
   Genes: COBRAProtein401

66. r_0827, EC 2.4.1.15
   D-Glucose 6-phosphate + UDP-glucose <=> UDP + alpha,alpha'-Trehalose 6-phosphate  (cytosol)
   Genes: COBRAProtein432

67. r_0833, EC 6.5.1.1
   ATP + 5'-Phospho-DNA => pyrophosphate + AMP  (cytosol)
   Genes: COBRAProtein456 or COBRAProtein457 or COBRAProtein458 or COBRAProtein459

68. r_0835, EC 4.1.1.116
   D-Ornithine <=> CO2 + Putrescine  (cytosol)
   Genes: COBRAProtein480

69. r_0836, EC 4.1.1.116
   D-Lysine <=> CO2 + 1,5-Diaminopentane  (cytosol)
   Genes: COBRAProtein480

70. r_0837, EC 5.3.1.5
   alpha-D-Xylose <=> alpha-D-Xylulofuranose  (cytosol)
   Genes: COBRAProtein481

71. r_0845, EC 5.3.1.8
   D-Mannose 6-phosphate <=> D-Fructose 6-phosphate  (cytosol)
   Genes: COBRAProtein499 or COBRAProtein500

72. r_0846, EC 1.1.5.3
   Quinone + sn-Glycerol 3-phosphate => Dihydroxyacetone phosphate + Hydroquinone  (cytosol)
   Genes: COBRAProtein508 or COBRAProtein509

73. r_0852, EC 7.6.2.5
   ATP [cytosol] + H2O [cytosol] + HemeO [cytosol] => orthophosphate [cytosol] + ADP [cytosol] + HemeO [extracellular space]
   Genes: COBRAProtein539

74. r_0854, EC 4.2.1.96
   4a-Hydroxytetrahydrobiopterin <=> H2O + 6,7-Dihydrobiopterin  (cytosol)
   Genes: COBRAProtein543

75. r_0856, EC 1.14.12.10
   H+ + NADH + O2 + Benzoate => NAD+ + 1,6-Dihydroxycyclohexa-2,4-diene-1-carboxylate  (cytosol)
   Genes: COBRAProtein571

76. r_0871, EC 7.2.2.6
   ATP [cytosol] + H2O [cytosol] + Potassium [cytosol] => orthophosphate [cytosol] + ADP [cytosol] + Potassium [extracellular space]
   Genes: COBRAProtein625 and COBRAProtein626 and COBRAProtein627 and COBRAProtein628 and COBRAProtein629

77. r_0873, EC 1.17.8.1
   H2O + FAD + Squalene <=> FADH2 + Hydroxysqualene  (cytosol)
   Genes: COBRAProtein632

78. r_0881, EC 1.1.1.31
   NAD+ + 3-Hydroxy-2-methylpropanoate => H+ + NADH + 2-Methyl-3-oxopropanoate  (cytosol)
   Genes: COBRAProtein655

79. r_0896, EC 1.3.3.11
   3 O2 + 6-(2-Amino-2-carboxyethyl)-7,8-dioxo-1,2,3,4,7,8-hexahydroquinoline-2,4-dicarboxylate <=> 2 H2O + 2 Hydrogen peroxide + PQQ  (cytosol)
   Genes: COBRAProtein688 or COBRAProtein689

80. r_0898, EC 7.2.2.14
   ATP [cytosol] + H2O [cytosol] + Magnesium [cytosol] => H+ [cytosol] + orthophosphate [cytosol] + ADP [cytosol] + Mg2 [extracellular space]
   Genes: COBRAProtein699

81. r_0853, EC 3.1.3.48
   H2O + Protein tyrosine phosphate <=> orthophosphate + Protein tyrosine  (cytosol)
   Genes: COBRAProtein542

82. r_0885, EC 2.7.10.2
   ATP + Protein tyrosine => ADP + Electron + Protein tyrosine phosphate  (cytosol)
   Genes: COBRAProtein666